One subsystem of SRR9275559.asm1 (Gibbons-Lab/2021_microbiome_course_data), a genome-scale metabolic model of an organism or community that the file does not name: 5 reactions and 4 genes.
The model file names no subsystems; reactions are grouped by the subsystem or pathway that their identifiers have in BiGG, VMH, KEGG or MetaCyc, so a group may be only a fragment of its pathway.

1. Dihydropyrimidinase (5,6-dihydrouracil), EC 3.5.2.2
   5,6-dihydrouracil + H2O -> N-Carbamoyl-beta-alanine + H+  (cytosol)
   Genes: k141_24_68

2. Dihydropyrimidinase (dihydrothymine), EC 3.5.2.2
   5,6-Dihydrothymine + H2O -> 3-Ureidoisobutyrate + H+  (cytosol)
   Genes: k141_24_68

3. Beta-ureidopropionase (D-3-amino-isobutanoate forming)
   3-Ureidoisobutyrate + H2O + 2 H+ -> D-3-Amino-isobutanoate + CO2 + Ammonium  (cytosol)
   Genes: k141_24_64

4. Dihydrouracil dehydrogenase (NADP), EC 1.3.1.2
   5,6-dihydrouracil + NADP+ <-> H+ + NADPH + Uracil  (cytosol)
   Genes: k141_52_15 or (k141_48_3 and k141_52_15)

5. Dihydrothymin dehydrogenase (NADP), EC 1.3.1.2
   5,6-Dihydrothymine + NADP+ <-> H+ + NADPH + Thymine  (cytosol)
   Genes: k141_48_3 and k141_52_15

Subsystem: Pyrimidine catabolism